The Consensus Genome-Scale Metabolic Model of Yeast (hongzhonglu/digital_cell_course): Transport [c, m]
Organism: Saccharomyces cerevisiae S288C
112 reactions and 27 genes.

- 3-hexaprenyl-4,5-dihydroxybenzoic acid [cytoplasm] <=> 3-hexaprenyl-4,5-dihydroxybenzoic acid [mitochondrion]. 3-hexaprenyl-4,5-dihydroxybenzoate transport, no gene assigned. PMID 11583838.
- ADP [cytoplasm] + ATP [mitochondrion] <=> ADP [mitochondrion] + ATP [cytoplasm]. ADP/ATP transporter, encoded by PET9 or AAC3 or AAC1. PMID 22672422, 7003152, 14998997.
- L-aspartate [mitochondrion] + L-glutamate [cytoplasm] => L-aspartate [cytoplasm] + L-glutamate [mitochondrion]. aspartate-glutamate transporter, encoded by AGC1. PMID 14622413.
- CoA [cytoplasm] => CoA [mitochondrion]. coenzyme A transport, encoded by LEU5. PMID 11158296.
- CMP [mitochondrion] + CTP [cytoplasm] + H+ [cytoplasm] => CMP [cytoplasm] + CTP [mitochondrion] + H+ [mitochondrion]. CTP transport, encoded by RIM2. PMID 16844075.
- CMP [mitochondrion] + CTP [cytoplasm] + 2 H+ [cytoplasm] => CMP [cytoplasm] + CTP [mitochondrion] + 2 H+ [mitochondrion]. CTP/CMP antiport, encoded by RIM2. PMID 16194150.
- (R)-lactate [cytoplasm] + H+ [cytoplasm] => (R)-lactate [mitochondrion] + H+ [mitochondrion]. D-lactate transport, no gene assigned. PMID 14871487.
- (R)-lactate [cytoplasm] + pyruvate [mitochondrion] <=> (R)-lactate [mitochondrion] + pyruvate [cytoplasm]. D-lactate/pyruvate antiport, no gene assigned. PMID 14871487.
- H+ [cytoplasm] + pyruvate [cytoplasm] => H+ [mitochondrion] + pyruvate [mitochondrion]. pyruvate transport, encoded by (MPC1 and MPC3) or (MPC1 and MPC2). PMID 22628558.
- GDP [mitochondrion] + GTP [cytoplasm] + H+ [cytoplasm] => GDP [cytoplasm] + GTP [mitochondrion] + H+ [mitochondrion]. GTP/GDP translocase, encoded by GGC1. PMID 14998997.
- iron(2+) [cytoplasm] => iron(2+) [mitochondrion]. iron (II) transport, encoded by MRS3 or MRS4. PMID 9660806.
- isopentenyl diphosphate [cytoplasm] <=> isopentenyl diphosphate [mitochondrion]. isopentenyl diphosphate transport, no gene assigned. PMID 11583838.
- L-glutamate [cytoplasm] => L-glutamate [mitochondrion]. L-glutamate transport, encoded by AGC1. PMID 14622413.
- (S)-malate [cytoplasm] + phosphate [mitochondrion] => (S)-malate [mitochondrion] + phosphate [cytoplasm]. malate transport, encoded by DIC1.
- H+ [cytoplasm] + ornithine [mitochondrion] => H+ [mitochondrion] + ornithine [cytoplasm]. ornithine transport, encoded by ORT1. PMID 10428783.
- pentaprenyl diphosphate [cytoplasm] <=> pentaprenyl diphosphate [mitochondrion]. pentaprenyl diphosphate transport, no gene assigned. PMID 11583838.
- H+ [cytoplasm] + phosphate [cytoplasm] => H+ [mitochondrion] + phosphate [mitochondrion]. phosphate transport, encoded by PIC2 or MIR1.
- S-adenosyl-L-methionine [cytoplasm] <=> S-adenosyl-L-methionine [mitochondrion]. S-adenosyl-L-methionine transport, encoded by PET8. PMID 14609944.
- phosphate [mitochondrion] + succinate [cytoplasm] => phosphate [cytoplasm] + succinate [mitochondrion]. succinate transport, encoded by DIC1.
- fumarate [mitochondrion] + succinate [cytoplasm] => fumarate [cytoplasm] + succinate [mitochondrion]. succinate-fumarate transport, encoded by SFC1. PMID 9395087.
- FMN [mitochondrion] + H+ [cytoplasm] + UMP [mitochondrion] + UTP [cytoplasm] => FMN [cytoplasm] + H+ [mitochondrion] + UMP [cytoplasm] + UTP [mitochondrion]. UTP transport, encoded by RIM2. PMID 16844075.
- 2 H+ [cytoplasm] + UMP [mitochondrion] + UTP [cytoplasm] => 2 H+ [mitochondrion] + UMP [cytoplasm] + UTP [mitochondrion]. UTP/UMP antiport, encoded by RIM2. PMID 16194150.
- 7-phospho-2-dehydro-3-deoxy-D-arabino-heptonic acid [cytoplasm] <=> 7-phospho-2-dehydro-3-deoxy-D-arabino-heptonic acid [mitochondrion]. 2-dehydro-3-deoxy-D-arabino-heptonate7-phohsphate transport, no gene assigned.
- 2-dehydropantoate [cytoplasm] <=> 2-dehydropantoate [mitochondrion]. 2-dehydropantoate transport, no gene assigned.
- 2-isopropylmalate [cytoplasm] <=> 2-isopropylmalate [mitochondrion]. 2-isopropylmalate transport, encoded by OAC1.
- 2-methylbutanol [cytoplasm] <=> 2-methylbutanol [mitochondrion]. 2-methyl-1-butanol transport, no gene assigned.
- 2-methylbutanal [cytoplasm] <=> 2-methylbutanal [mitochondrion]. 2-methylbutanal transport, no gene assigned.
- isobutyraldehyde [cytoplasm] <=> isobutyraldehyde [mitochondrion]. 2-methylpropanal transport, no gene assigned.
- 2-oxobutanoate [cytoplasm] <=> 2-oxobutanoate [mitochondrion]. 2-oxobutanoate transporter, encoded by AQR1 or JEN1.
- 2-phenylethanol [mitochondrion] <=> 2-phenylethanol [cytoplasm]. 2-phenylethanol transport, no gene assigned.
- (2S)-2-isopropyl-3-oxosuccinate [cytoplasm] <=> (2S)-2-isopropyl-3-oxosuccinate [mitochondrion]. 3-carboxy-4-methyl-2-oxopentanoate transport, no gene assigned.
- (S)-3-methyl-2-oxopentanoate [cytoplasm] <=> (S)-3-methyl-2-oxopentanoate [mitochondrion]. 3-methyl-2-oxopentanoate transport, no gene assigned.
- 3-methylbutanal [cytoplasm] <=> 3-methylbutanal [mitochondrion]. 3-methylbutanal transport, no gene assigned. MetaNetX ID curated (PR #220)
- 3-hexaprenyl-4-hydroxybenzoic acid [cytoplasm] <=> 3-hexaprenyl-4-hydroxybenzoic acid [mitochondrion]. 3-octaprenyl-4-hydroxybenzoate transport, no gene assigned.
- 4-aminobenzoate [cytoplasm] <=> 4-aminobenzoate [mitochondrion]. 4-aminobenzoate transport, no gene assigned.
- 4-aminobutanal [cytoplasm] <=> 4-aminobutanal [mitochondrion]. 4-aminobutanal transport, no gene assigned.
- gamma-aminobutyrate [cytoplasm] <=> gamma-aminobutyrate [mitochondrion]. 4-aminobutyrate transport, no gene assigned.
- 4-hydroxy-2-oxoglutarate [cytoplasm] <=> 4-hydroxy-2-oxoglutarate [mitochondrion]. 4-hydroxy-2-oxoglutarate transport, no gene assigned.
- 4-hydroxybenzoate [cytoplasm] <=> 4-hydroxybenzoate [mitochondrion]. 4-hydroxybenzoate transport, no gene assigned.
- 5-aminolevulinate [cytoplasm] <=> 5-aminolevulinate [mitochondrion]. 5-aminolevulinate transport, no gene assigned.
- acetaldehyde [mitochondrion] <=> acetaldehyde [cytoplasm]. acetaldehyde transport, no gene assigned.
- adenine [cytoplasm] <=> adenine [mitochondrion]. adenine transport, no gene assigned.
- L-asparagine [cytoplasm] => L-asparagine [mitochondrion]. asparagine transport, encoded by GNP1.
- CO2 [cytoplasm] <=> CO2 [mitochondrion]. CO2 transport, no gene assigned.
- D-erythrose 4-phosphate [cytoplasm] <=> D-erythrose 4-phosphate [mitochondrion]. D-erythrose 4-phosphate transport, no gene assigned.
- 7,8-dihydroneopterin [cytoplasm] <=> 7,8-dihydroneopterin [mitochondrion]. dhnpt transport, no gene assigned.
- dihydrofolic acid [cytoplasm] <=> dihydrofolic acid [mitochondrion]. dihydrofolate transport, no gene assigned.
- 7,8-dihydropteroate [cytoplasm] <=> 7,8-dihydropteroate [mitochondrion]. dihydropteroate transport, no gene assigned. MetaNetX ID curated (PR #220)
- dihydroxyacetone phosphate [mitochondrion] <=> dihydroxyacetone phosphate [cytoplasm]. dihydroxyacetone phosphate transport, no gene assigned. PMID 22672422.
- ethanol [cytoplasm] <=> ethanol [mitochondrion]. ethanol transport, mitochondrial, no gene assigned.
- farnesyl diphosphate [cytoplasm] <=> farnesyl diphosphate [mitochondrion]. farnesyl diphosphate transport, no gene assigned.
- formate [mitochondrion] => formate [cytoplasm]. formate transport, no gene assigned.
- glycerol 3-phosphate [cytoplasm] <=> glycerol 3-phosphate [mitochondrion]. glycerol-3-phosphate shuttle, no gene assigned. PMID 22672422.
- L-glycine [cytoplasm] <=> L-glycine [mitochondrion]. glycine transport, encoded by YMC1.
- glycolaldehyde [cytoplasm] <=> glycolaldehyde [mitochondrion]. glycoaldehyde transport, no gene assigned.
- guanine [cytoplasm] <=> guanine [mitochondrion]. guanine transport, no gene assigned.
- guanosine [cytoplasm] => guanosine [mitochondrion]. guanosine transport, no gene assigned.
- 3-hydroxy-3-methylglutaryl-CoA [cytoplasm] <=> 3-hydroxy-3-methylglutaryl-CoA [mitochondrion]. hydroxymethylglutaryl-CoA transport, no gene assigned.
- indol-3-ylacetaldehyde [cytoplasm] <=> indol-3-ylacetaldehyde [mitochondrion]. indole-3-acetaldehyde transport, no gene assigned.
- indole-3-acetate [cytoplasm] <=> indole-3-acetate [mitochondrion]. indole-3-acetate transport, no gene assigned.
- isoamylol [cytoplasm] <=> isoamylol [mitochondrion]. isoamyl alcohol transport, no gene assigned.
- isobutanol [cytoplasm] <=> isobutanol [mitochondrion]. isobutyl alcohol transport, no gene assigned.
- L-alanine [mitochondrion] => L-alanine [cytoplasm]. L-alanine transport, no gene assigned.
- erythro-4-hydroxy-L-glutamic acid [cytoplasm] <=> erythro-4-hydroxy-L-glutamic acid [mitochondrion]. L-erythro-4-hydroxyglutamate transport, no gene assigned.
- L-isoleucine [mitochondrion] => L-isoleucine [cytoplasm]. L-isoleucine transport, no gene assigned.
- L-proline [cytoplasm] <=> L-proline [mitochondrion]. L-proline transport, no gene assigned.
- L-methionine [mitochondrion] => L-methionine [cytoplasm]. methionine transport, encoded by GNP1.
- ammonium [cytoplasm] <=> ammonium [mitochondrion]. NH3 transport, no gene assigned.
- oxygen [cytoplasm] <=> oxygen [mitochondrion]. O2 transport, no gene assigned.
- pantetheine 4'-phosphate [cytoplasm] <=> pantetheine 4'-phosphate [mitochondrion]. panthetheine 4'-phosphate transport, no gene assigned.
- phenylacetaldehyde [cytoplasm] <=> phenylacetaldehyde [mitochondrion]. phenylacetaldehyde transport, no gene assigned.
- L-phenylalanine [cytoplasm] => L-phenylalanine [mitochondrion]. phenylalanine transport, no gene assigned.
- protoporphyrinogen [cytoplasm] <=> protoporphyrinogen [mitochondrion]. protoporphyrinogen IX transport, no gene assigned.
- PRPP [cytoplasm] <=> PRPP [mitochondrion]. PRPP transport, no gene assigned.
- diphosphate [cytoplasm] <=> diphosphate [mitochondrion]. pyrophosphate transport, no gene assigned.
- quinolinate [cytoplasm] <=> quinolinate [mitochondrion]. quinolinate transport, no gene assigned.
- riboflavin [cytoplasm] => riboflavin [mitochondrion]. riboflavin transport, no gene assigned.
- S-adenosyl-L-homocysteine [cytoplasm] <=> S-adenosyl-L-homocysteine [mitochondrion]. S-adenosyl-L-homocysteine transport, no gene assigned.
- L-serine [cytoplasm] <=> L-serine [mitochondrion]. serine transport, encoded by GNP1.
- L-threonine [cytoplasm] => L-threonine [mitochondrion]. threonine transport, encoded by GNP1.
- L-tryptophan [cytoplasm] => L-tryptophan [mitochondrion]. tryptophan transport, no gene assigned.
- tryptophol [cytoplasm] <=> tryptophol [mitochondrion]. tryptophol transport, no gene assigned.
- L-tyrosine [cytoplasm] => L-tyrosine [mitochondrion]. tyrosine transport, no gene assigned.
- L-valine [cytoplasm] <=> L-valine [mitochondrion]. valine transport, no gene assigned.
- H2O [cytoplasm] <=> H2O [mitochondrion]. water diffusion, no gene assigned.
- H+ [cytoplasm] => H+ [mitochondrion]. proton leak, no gene assigned. PMID 22672422.
- heme a [mitochondrion] <=> heme a [cytoplasm]. heme a transport, no gene assigned.
- N-acetyl-L-glutamate [cytoplasm] <=> N-acetyl-L-glutamate [mitochondrion]. N-acetyl-L-glutamate transport, no gene assigned. added after the Biolog update (PR #149); N-acetyl-L-glutamate_N Source
- H+ [cytoplasm] + nicotinate [cytoplasm] <=> H+ [mitochondrion] + nicotinate [mitochondrion]. nicotinate transport, no gene assigned. added after Gapfilling (PR #185); seed:rxn12806; unknown transporter
- ATP [cytoplasm] + H2O [cytoplasm] + propionyl-CoA [cytoplasm] => ADP [mitochondrion] + H+ [mitochondrion] + phosphate [mitochondrion] + propionyl-CoA [mitochondrion]. propionyl-CoA transport, no gene assigned. added after Gapfilling (PR #185); unknown transporter
- oleate [cytoplasm] <=> oleate [mitochondrion]. oleate transport, no gene assigned. added after Gapfilling (PR #185); rhea:33655; unknown transporter
- L-glutamine [cytoplasm] <=> L-glutamine [mitochondrion]. L-glutamine transport, no gene assigned. added after Gapfilling (PR #185); seed:rxn08625; unknown transporter
- O-acetyl-L-serine [cytoplasm] <=> O-acetyl-L-serine [mitochondrion]. O-acetyl-L-serine transport, no gene assigned. added after Gapfilling (PR #185); rhea:29659;unknown transporter
- hydrogen sulfide [cytoplasm] <=> hydrogen sulfide [mitochondrion]. hydrogen sulfide transport, no gene assigned. added after Gapfilling (PR #185); seed:rxn08689; unknown transporter
- H+ [cytoplasm] + L-cysteinylglycine [cytoplasm] <=> H+ [mitochondrion] + L-cysteinylglycine [mitochondrion]. L-cysteinylglycine transport, no gene assigned. added after Gapfilling (PR #185); seed:rxn05529; unknown transporter
- thiosulfate [cytoplasm] <=> thiosulfate [mitochondrion]. thiosulfate transport, no gene assigned. added after Gapfilling (PR #185); rhea:32807; unknown transporter
- sulphite [cytoplasm] <=> sulphite [mitochondrion]. sulphite transport, no gene assigned. added after Gapfilling (PR #185); seed:rxn09260; unknown transporter
- ethyl hexanoate [mitochondrion] <=> ethyl hexanoate [cytoplasm]. ethyl hexanoate transport, mitochondrial, no gene assigned. added for FA ester pathways (PR #190)
- ethyl octanoate [mitochondrion] <=> ethyl octanoate [cytoplasm]. ethyl octanoate transport, mitochondrial, no gene assigned. added for FA ester pathways (PR #190)
- ethyl butanoate [mitochondrion] <=> ethyl butanoate [cytoplasm]. ethyl butanoate transport, mitochondrial, no gene assigned. added for FA ester pathways (PR #190)
- hexyl acetate [mitochondrion] => hexyl acetate [cytoplasm]. hexyl acetate transport, mitochondrial, no gene assigned. added for FA ester pathways (PR #190)
- ethyl decanoate [mitochondrion] => ethyl decanoate [cytoplasm]. ethyl decanoate transport, mitochondrial, no gene assigned. added for FA ester pathways (PR #190)
- ethyl acetate [mitochondrion] => ethyl acetate [cytoplasm]. ethyl acetate transport, mitochondrial, no gene assigned. added for FA ester pathways (PR #190)
- propanol [mitochondrion] <=> propanol [cytoplasm]. 1-propyl alcohol transport, mitochondrial, no gene assigned. added for FA ester pathways (PR #190)
- methionol [mitochondrion] <=> methionol [cytoplasm]. methionol transport, mitochondrial, no gene assigned. added for FA ester pathways (PR #190)
- tyrosol [mitochondrion] <=> tyrosol [cytoplasm]. tyrosol transport, mitochondrial, no gene assigned. added for FA ester pathways (PR #190)
- ethyl propionate [mitochondrion] <=> ethyl propionate [cytoplasm]. ethyl propionate transport, mitochondrial, no gene assigned. added for FA ester pathways (PR #190)
- H+ [cytoplasm] + polyphosphate [cytoplasm] <=> H+ [mitochondrion] + polyphosphate [mitochondrion]. polyphosphate transport, c-m, no gene assigned. Volatile esters and polyphosphate curation (PR #337)
- 2-oxoadipic acid [mitochondrion] + 2-oxoglutarate [cytoplasm] <=> 2-oxoadipic acid [cytoplasm] + 2-oxoglutarate [mitochondrion]. 2-oxoadipate and 2-oxoglutarate transport, encoded by ODC2 or ODC1. PMID 16844075, 11013234.
- 2-oxoglutarate [cytoplasm] + citrate [mitochondrion] <=> 2-oxoglutarate [mitochondrion] + citrate [cytoplasm]. AKG transporter, mitochonrial, encoded by YHM2. PMID 20371607.
- (S)-malate [cytoplasm] + 2-oxoglutarate [mitochondrion] => (S)-malate [mitochondrion] + 2-oxoglutarate [cytoplasm]. oxoglutarate/malate exchange, encoded by ODC2 or ODC1. PMID 16844075.
- citrate [cytoplasm] + phosphoenolpyruvate [mitochondrion] <=> citrate [mitochondrion] + phosphoenolpyruvate [cytoplasm]. citrate transport, encoded by CTP1.